One subsystem of A. niger genome-scale model (spabinger/memosys), a genome-scale metabolic model of Saccharomyces cerevisiae: 3 reactions.

- ATP + Citrate + CoA -> Acetyl coenzyme A + ADP + Oxaloacetate + Orthophosphate in the cytoplasm. ATP:citrate oxaloacetate-lyase ((pro-3S)-CH2COO- -acetyl-CoA) (ATP-dephosphorylating) (EC 2.3.3.8), no gene assigned.
- ATP + Citrate + CoA -> Acetyl coenzyme A + ADP + Oxaloacetate + Orthophosphate in the mitochondrion. ATP:citrate oxaloacetate-lyase ((pro-3S)-CH2COO- -acetyl-CoA) (ATP-dephosphorylating) mitochondrial (EC 2.3.3.8), no gene assigned.
- Citrate -> Acetate + Oxaloacetate in the mitochondrion. Mitochondrial citrate lyase (EC 4.1.3.6), no gene assigned.

Subsystem: TCA intermediates metabolism